One subsystem of blankName (saracardoso/Metabolic_Models), a genome-scale metabolic model of Homo sapiens: 15 reactions and 45 genes.

1. MAR04658, EC 2.1.2.5
   5-formiminotetrahydrofolate + glutamate → H+ + N-formimino-L-glutamate + THF  (cytosol)
   Genes: FTCD
   Evidence: PMID 10773664, 13672973, 14697341, 15272307, 7050870, 9677387 Closed in the default model.

2. Formation of homocarnosine, EC 6.3.2.11
   4-aminobutyrate + ATP + histidine → AMP + H+ + homocarnosine + PPi  (cytosol)
   Genes: CARNS1
   Evidence: PMID 448355, 487087 Closed in the default model.

3. Hydrolysis of homocarnosine, EC 3.4.13.18, 3.4.13.20
   H2O + homocarnosine → 4-aminobutyrate + histidine  (cytosol)
   Genes: CNDP2 or CNDP1
   Evidence: PMID 2334521, 4026801 Closed in the default model.

4. MAR04428, EC 4.1.1.22, 4.1.1.28
   H+ + histidine → CO2 + histamine  (cytosol)
   Genes: DDC or HDC
   Evidence: PMID 11513473, 6778871

5. MAR04429, EC 2.1.1.8
   histamine + SAM → H+ + N-methylhistamine + SAH  (cytosol)
   Genes: HNMT

6. MAR04430, EC 1.4.3.4
   H2O + N-methylhistamine + O2 → H+ + H2O2 + methylimidazole-acetaldehyde + NH3  (cytosol)
   Genes: AOC1 or MAOB or AOC3 or AOC2 or MAOA

7. MAR04431, EC 1.2.1.5
   H2O + methylimidazole-acetaldehyde + NAD+ → 2 H+ + methylimidazoleacetic acid + NADH  (cytosol)
   Genes: ALDH3B1 or ALDH3A1 or ALDH3B2 or ALDH1A3

8. MAR08783, EC 1.4.3.6, 1.4.3.21, 1.4.3.22
   H2O + histamine + O2 → H+ + H2O2 + imidazole-4-acetaldehyde + NH3  (cytosol)
   Genes: AOC1 or AOC3 or AOC2

9. MAR08784, EC 1.2.1.3
   H2O + imidazole-4-acetaldehyde + NAD+ → 2 H+ + imidazole-4-acetate + NADH  (cytosol)
   Genes: ALDH3A2 or ALDH2 or ALDH1B1 or ALDH9A1 or ALDH7A1

10. MAR04437, EC 4.3.1.3
   histidine → H+ + NH3 + urocanate  (cytosol)
   Genes: HAL
   Evidence: PMID 9432011

11. MAR04712, EC 4.2.1.49
   H2O + urocanate → 4-imidazolone-5-propanoate  (cytosol)
   Genes: UROC1
   Evidence: PMID 14702039 Closed in the default model.

12. MAR04660, EC 3.5.2.7
   4-imidazolone-5-propanoate + H2O → H+ + N-formimino-L-glutamate  (cytosol)
   Genes: AMDHD1
   Evidence: PMID 13739526, 13914653 Closed in the default model.

13. Formation of Methyl-Histidine, EC 2.1.1.-
   histidine + SAM ⇌ H+ + SAH + 3-Methylhistidine  (cytosol)
   Evidence: PMID 21962087

14. MAR05338, EC 2.3.1.199
   acetyl-CoA + S-[2-carboxy-1-(1H-imidazol-4-yl)ethyl]-L-cysteine → CoA + H+ + N-acetyl-S-[2-carboxy-1-(1H-imidazol-4-yl)ethyl]-L-cysteine  (cytosol)
   Genes: ELOVL5 or ELOVL1 or ELOVL4 or ELOVL3 or ELOVL7 or ELOVL6 or ELOVL2
   Evidence: PMID 8898873, 11669511 Closed in the default model.

15. MAR05339, EC 3.5.1.-
   H2O + N-acetyl-S-[2-carboxy-1-(1H-imidazol-4-yl)ethyl]-L-cysteine → acetate + S-[2-carboxy-1-(1H-imidazol-4-yl)ethyl]-L-cysteine  (cytosol)
   Genes: SIRT2 or SIRT6 or ACER3 or SIRT1 or SIRT5 or OARD1 or ACY3 or MACROD1 or NAAA or SIRT3 or NTAQ1 or NTAN1 or MACROD2 or SIRT7
   Evidence: PMID 11669511, 8898873 Closed in the default model.

Genes: CARNS1, CNDP2, CNDP1, DDC, HDC, HNMT, AOC1, MAOB, AOC3, AOC2, MAOA, ALDH3B1, ALDH3A1, ALDH3B2, ALDH1A3, HAL, FTCD, AMDHD1, UROC1, ELOVL5, ELOVL1, ELOVL4, ELOVL3, ELOVL7, ELOVL6, ELOVL2, SIRT2, SIRT6, ACER3, SIRT1, SIRT5, OARD1, ACY3, MACROD1, NAAA, SIRT3, NTAQ1, NTAN1, MACROD2, SIRT7, ALDH3A2, ALDH2, ALDH1B1, ALDH9A1, ALDH7A1

Subsystem: Histidine metabolism